# Cardiolipin Biosynthesis CL(18:0/22:6(4Z,7Z,10Z,13Z,16Z,19Z)/18:0/18:0) (SMP0213666)

Organism: Homo sapiens
Category: Metabolite Pathway / Metabolic

## Summary
Cardiolipin (CL) is an important component of the inner mitochondrial membrane where it constitutes about 20% of the total lipid composition. It is essential for the optimal function of numerous enzymes that are involved in mitochondrial energy metabolism (Wikipedia). Cardiolipin biosynthesis occurs mainly in the mitochondria, but there also exists an alternative synthesis route for CDP-diacylglycerol that takes place in the endoplasmic reticulum. This second route may supplement this pathway. All membrane-localized enzymes are coloured dark green in the image. First, dihydroxyacetone phosphate (or glycerone phosphate) from glycolysis is used by the cytosolic enzyme glycerol-3-phosphate dehydrogenase [NAD(+)] to synthesize sn-glycerol 3-phosphate. Second, the mitochondrial outer membrane enzyme glycerol-3-phosphate acyltransferase esterifies an acyl-group to the sn-1 position of sn-glycerol 3-phosphate to form 1-acyl-sn-glycerol 3-phosphate (lysophosphatidic acid or LPA). Third, the enzyme 1-acyl-sn-glycerol-3-phosphate acyltransferase converts LPA into phosphatidic acid (PA or 1,2-diacyl-sn-glycerol 3-phosphate) by esterifying an acyl-group to the sn-2 position of the glycerol backbone. PA is then transferred to the inner mitochondrial membrane to continue cardiolipin synthesis. Fourth, magnesium-dependent phosphatidate cytidylyltransferase catalyzes the conversion of PA into CDP-diacylglycerol. Fifth, CDP-diacylglycerol--glycerol-3-phosphate 3-phosphatidyltransferase synthesizes phosphatidylglycerophosphate (PGP). Sixth, phosphatidylglycerophosphatase and protein-tyrosine phosphatase dephosphorylates PGP to form phosphatidylglycerol (PG). Last, cardiolipin synthase catalyzes the synthesis of cardiolipin by transferring a phosphatidyl group from a second CDP-diacylglycerol to PG. It requires a divalent metal cation cofactor.

## Reactions among these elements
1. Dihydroxyacetone phosphate + NADH => Glycerol 3-phosphate + NAD; catalyst: Glycerol-3-phosphate dehydrogenase [NAD(+)], cytoplasmic (GPD1)
2. LysoPA(18:0/0:0) + Docosahexaenoyl-CoA => PA(18:0/22:6(4Z,7Z,10Z,13Z,16Z,19Z)) + Coenzyme A; catalyst: 1-Acyl-sn-glycerol-3-phosphate acyltransferase epsilon (AGPAT5)
3. Cytidine triphosphate + PA(18:0/22:6(4Z,7Z,10Z,13Z,16Z,19Z)) => Pyrophosphate + CDP-DG(18:0/22:6(4Z,7Z,10Z,13Z,16Z,19Z)); catalyst: Phosphatidate cytidylyltransferase 2 (CDS2)
4. CDP-DG(18:0/22:6(4Z,7Z,10Z,13Z,16Z,19Z)) + Glycerol 3-phosphate => PGP(18:0/22:6(4Z,7Z,10Z,13Z,16Z,19Z)) + Cytidine monophosphate; catalyst: CDP-diacylglycerol--glycerol-3-phosphate 3-phosphatidyltransferase, mitochondrial (PGS1)

## Proteins
Glycerol-3-phosphate dehydrogenase [NAD(+)], cytoplasmic (GPD1, P21695); 1-Acyl-sn-glycerol-3-phosphate acyltransferase epsilon (AGPAT5, Q9NUQ2); Phosphatidate cytidylyltransferase 2 (CDS2, O95674); CDP-diacylglycerol--glycerol-3-phosphate 3-phosphatidyltransferase, mitochondrial (PGS1, Q32NB8); Phosphatidylglycerophosphatase and protein-tyrosine phosphatase 1 (PTPMT1, Q8WUK0); Cardiolipin synthase (CRLS1, Q9UJA2); Glycerol-3-phosphate acyltransferase

## Genes in the diagram
GPAM

## Metabolites
CDP-DG(18:0/18:0); CDP-DG(18:0/22:6(4Z,7Z,10Z,13Z,16Z,19Z)); Coenzyme A; Cytidine monophosphate; Cytidine triphosphate; Dihydroxyacetone phosphate; Docosahexaenoyl-CoA; Glycerol 3-phosphate; Heptadecanoyl-CoA; Hydrogen Ion; LysoPA(18:0/0:0); NAD; NADH; PA(18:0/22:6(4Z,7Z,10Z,13Z,16Z,19Z)); PG(16:0/16:0); PGP(18:0/22:6(4Z,7Z,10Z,13Z,16Z,19Z)); Phosphate; Pyrophosphate; Water

## References
PMID 16678169, PMID 21173190, PMID 22409430, PMID 16460752, PMID 24549054, PMID 7772607, PMID 14702039, PMID 17974005